Path2Models BMID000000140503: Glycerolipid metabolism
Organism: Novosphingobium aromaticivorans (strain DSM 12444)
6 reactions and 14 genes.
The model assigns no subsystems; reactions are grouped by the KEGG pathway of their KEGG reaction, so a group may be only a fragment of its pathway. Arrows are two-way because the pipeline did not curate directions.

reaction | equation | compartment | EC | gene rule | PMID
acyl-CoA:1-acyl-sn-glycerol-3-phosphate 2-O-acyltransferase | a 1,2-diacylglycerol-3-phosphate + CoA ⇌ 1-acyl-sn-glycerol 3-phosphate + acyl-CoA | intracellular | 2.3.1.51 | Saro_0698 or Saro_0983 | -
acyl-CoA:sn-glycerol-3-phosphate 1-O-acyltransferase | CoA + 1-acyl-sn-glycerol 3-phosphate ⇌ acyl-CoA + sn-glycerol 3-phosphate(2-) | intracellular | 2.3.1.15 | Saro_1800 or Saro_2367 or MetaCyc_GHBU_2409_MONOMER | -
ATP:glycerol 3-phosphotransferase | H(+) + sn-glycerol 3-phosphate(2-) + ADP ⇌ ATP + alditol | intracellular | 2.7.1.30 | Saro_0084 or Saro_2441 or MetaCyc_GHBU_84_MONOMER | -
sn-glycerol-3-phosphate phosphohydrolase | H2O + sn-glycerol 3-phosphate(2-) ⇌ alditol + phosphate | intracellular | 3.1.3.21 | Saro_0084 or Saro_2441 | -
D-Glyceraldehyde:NAD+ oxidoreductase | H2O + D-glyceraldehyde + NAD(+) ⇌ 2 H(+) + NADH(2-) + D-glycerate | intracellular | 1.2.1.3 | Saro_1104 or Saro_1197 or Saro_2503 or Saro_2869 or MetaCyc_GHBU_2547_MONOMER | -
Digalactosyl-diacylglycerol galactohydrolase | 3-[alpha-D-galactosyl-(1->6)-beta-D-galactosyl]-1,2-diacyl-sn-glycerol + H2O ⇌ D-galactopyranose + 1,2-diacyl-3-beta-D-galactosyl-sn-glycerol | intracellular | 3.2.1.22 | Saro_1878 | -

Genes: Saro_0698, Saro_0983, Saro_1800, Saro_2367, MetaCyc_GHBU_2409_MONOMER, Saro_0084, Saro_2441, MetaCyc_GHBU_84_MONOMER, Saro_1104, Saro_1197, Saro_2503, Saro_2869, MetaCyc_GHBU_2547_MONOMER, Saro_1878